One subsystem of AGORA2 Escherichia coli P0304777 8, a genome-scale metabolic model of Escherichia coli P0304777 8, version 2.01: 28 reactions and 18 genes.

1. oxidoreductase, EC 1.14.13.-
   2-Octaprenyl-3-methyl-6-methoxy-1,4-benzoquinone + NADPH + O2 -> H2O + NADP+ + 2-Octaprenyl-3-methyl-5-hydroxy-6-methoxy-1,4-benzoquinone  (cytosol)
   Genes: 1116169.3.4571_16.peg or 1116169.3.614_16.peg

2. 3-demethylubiquinone-9 3-o-methyltransferase, EC 2.1.1.64
   S-Adenosyl-L-methionine + 2-Octaprenyl-3-methyl-5-hydroxy-6-methoxy-1,4-benzoquinone <-> S-Adenosyl-L-homocysteine + Ubiquinone-8  (cytosol)
   Genes: 1116169.3.2260_11.peg or 1116169.3.2260_11.peg

3. S-adenosylmethione,2-demthylmenaquinone methyltransferase (menaquinone 7)
   S-Adenosyl-L-homocysteine + Menaquinol 7 + NADP+ -> 2-Demethylmenaquinone 7 + S-Adenosyl-L-methionine + NADPH  (cytosol)

4. 1,4-dihydroxy-2-naphthoate polyprenyltransferase, EC 2.5.1.74
   2-Demethylmenaquinone 7 + CO2 + NADH + Diphosphate -> 1,4-Dihydroxy-2-naphthoate + all-trans-Heptaprenyl diphosphate + NAD+  (cytosol)

5. 1,4-dihydroxy-2-naphthoate octaprenyltransferase
   1,4-Dihydroxy-2-naphthoate + all-trans-Octaprenyl diphosphate -> 2-Demethylmenaquinone 8 + CO2 + H+ + Diphosphate  (cytosol)
   Genes: 1116169.3.4022.peg

6. S-adenosylmethione:2-demthylmenaquinone methyltransferase (menaquinone 8)
   2-Demethylmenaquinone 8 + S-Adenosyl-L-methionine <-> S-Adenosyl-L-homocysteine + H+ + Menaquinone 8  (cytosol)
   Genes: 1116169.3.3924.peg

7. 1,4-dihydroxy-2-naphthoate octaprenyltransferase, EC 2.5.1.74
   1,4-Dihydroxy-2-naphthoate + H+ + all-trans-Octaprenyl diphosphate -> 2-Demethylmenaquinol 8 + CO2 + Diphosphate  (cytosol)

8. S-adenosylmethione:2-demthylmenaquinole methyltransferase (menaquinone 8), EC 2.1.1.163
   2-Demethylmenaquinol 8 + S-Adenosyl-L-methionine -> S-Adenosyl-L-homocysteine + H+ + Menaquinol 8  (cytosol)

9. 3-Dimethylubiquinonol 3-methyltransferase, EC 2.1.1.64
   2-Octaprenyl-3-methyl-5-hydroxy-6-methoxy-1,4-benzoquinol + S-Adenosyl-L-methionine -> S-Adenosyl-L-homocysteine + H+ + Ubiquinol-8  (cytosol)

10. 2-octaprenyl-6-hydroxyphenol methylase, EC 2.1.1.222, 2.1.1.64
   2-Octaprenyl-6-hydroxyphenol + S-Adenosyl-L-methionine -> 2-Octaprenyl-6-methoxyphenol + S-Adenosyl-L-homocysteine + H+  (cytosol)
   Genes: 1116169.3.2260_11.peg or 1116169.3.2260_11.peg

11. 2-octaprenyl-6-methoxyphenol hydroxylase, EC 1.14.13.-
   2-Octaprenyl-6-methoxyphenol + O2 -> 2-Octaprenyl-6-methoxy-1,4-benzoquinone + H2O  (cytosol)
   Genes: 1116169.3.2939.peg

12. 2-octaprenyl-6-methoxyphenol hydroxylase (anaerobic), EC 1.14.13.-
   2-Octaprenyl-6-methoxyphenol + 2 ATP + 3 H2O + NAD+ -> 2-Octaprenyl-6-methoxy-1,4-benzoquinol + 2 ADP + 3 H+ + NADH + 2 phosphate  (cytosol)

13. 2-Octaprenyl-6-methoxy-benzoquinol methylase, EC 2.1.1.201
   2-Octaprenyl-6-methoxy-1,4-benzoquinol + S-Adenosyl-L-methionine -> 2-Octaprenyl-3-methyl-6-methoxy- 1,4-benzoquinol + S-Adenosyl-L-homocysteine + H+  (cytosol)

14. 2-Octaprenyl-3-methyl-6-methoxy-1,4-benzoquinol hydroxylase (anaerobic), EC 1.14.13.-
   2-Octaprenyl-3-methyl-6-methoxy- 1,4-benzoquinol + 2 ATP + 3 H2O + NAD+ -> 2-Octaprenyl-3-methyl-5-hydroxy-6-methoxy-1,4-benzoquinol + 2 ADP + 3 H+ + NADH + 2 phosphate  (cytosol)

15. Chorismate pyruvate lyase, EC 4.1.3.40
   chorismate -> 4-hydroxybenzoate + Pyruvate  (cytosol)
   Genes: 1116169.3.4139_1.peg

16. Hydroxybenzoate octaprenyltransferase, EC 2.5.1.39
   4-hydroxybenzoate + all-trans-Octaprenyl diphosphate -> 3-Octaprenyl-4-hydroxybenzoate + Diphosphate  (cytosol)
   Genes: 1116169.3.4140_4.peg

17. Octaprenyl-hydroxybenzoate decarboxylase, EC 4.1.1.-
   3-Octaprenyl-4-hydroxybenzoate + H+ -> 2-Octaprenylphenol + CO2  (cytosol)
   Genes: 1116169.3.3932_6.peg

18. R04987, EC 1.14.13.-
   2-Octaprenylphenol + H+ + NADPH + O2 -> 2-Octaprenyl-6-hydroxyphenol + H2O + NADP+  (cytosol)
   Genes: 1116169.3.2938.peg

19. 2-Octaprenylphenol hydroxylase (anaerobic)
   2-Octaprenylphenol + 2 ATP + 3 H2O + NAD+ -> 2-Octaprenyl-6-hydroxyphenol + 2 ADP + 3 H+ + NADH + 2 phosphate  (cytosol)

20. 2 succinyl 6 hydroxy 2 4 cyclohexadiene 1 carboxylate synthase, EC 4.2.99.20, 2.2.1.9
   2-Oxoglutarate + H+ + Isochorismate <-> 2-Succinyl-6-hydroxy-2,4-cyclohexadiene-1-carboxylate + CO2 + Pyruvate  (cytosol)

21. O-succinylbenzoate-CoA synthase, EC 4.2.1.-
   2-Succinyl-6-hydroxy-2,4-cyclohexadiene-1-carboxylate -> H2O + o-Succinylbenzoate  (cytosol)
   Genes: 1116169.3.2290.peg

22. o-succinylbenzoate-CoA ligase, EC 6.2.1.26
   ATP + CoA + o-Succinylbenzoate -> AMP + Diphosphate + O-Succinylbenzoyl-CoA  (cytosol)
   Genes: 1116169.3.2289.peg

23. 1,4-dihydroxy-2-naphthoyl-CoA synthase
   H+ + O-Succinylbenzoyl-CoA -> 1,4-Dihydroxy-2-naphthoyl-CoA + H2O  (cytosol)
   Genes: ECP03047778_RS11820

24. 1,4-dihydroxy-2-naphthoyl-CoA hydrolase
   1,4-Dihydroxy-2-naphthoyl-CoA + H2O -> CoA + 1,4-Dihydroxy-2-naphthoate + H+  (cytosol)
   Genes: 1116169.3.1700.peg

25. naphthoate synthase, EC 4.1.3.36
   O-Succinylbenzoyl-CoA -> CoA + 1,4-Dihydroxy-2-naphthoate  (cytosol)
   Genes: 1116169.3.2291.peg

26. isochorismate synthase, EC 5.4.99.6
   chorismate <-> Isochorismate  (cytosol)
   Genes: 1116169.3.2294.peg

27. 2-succinyl-5-enolpyruvyl-6-hydroxy-3-cyclohexene-1-carboxylic-acid synthase, EC 2.2.1.9
   2-Oxoglutarate + H+ + Isochorismate -> 2-Succinyl-5-enolpyruvyl-6-hydroxy-3-cyclohexene-1-carboxylate + CO2  (cytosol)
   Genes: 1116169.3.2293.peg

28. 2-succinyl-6-hydroxy-2,4-cyclohexadiene-1-carboxylate synthase, EC 4.2.99.20
   2-Succinyl-5-enolpyruvyl-6-hydroxy-3-cyclohexene-1-carboxylate -> 2-Succinyl-6-hydroxy-2,4-cyclohexadiene-1-carboxylate + Pyruvate  (cytosol)
   Genes: 1116169.3.2292.peg

Subsystem: Ubiquinone and other terpenoid-quinone biosynthesis